Pathway: Thiamine metabolism - Haemophilus influenzae CGSHiCZ412602
KEGG pathway hia00730
Organism: Haemophilus influenzae CGSHiCZ412602 (Prokaryotes > Bacteria > other Gammaproteobacteria > Haemophilus)
The steps and any description are KEGG's general ones. This genome's genes are matched to them by orthology.
Class: Metabolism > Metabolism of cofactors and vitamins

Thiamine salvage pathway, HMP/HET => TMP (module M00899, complete in this genome)
Step 1: 5-(2-Hydroxyethyl)-4-methylthiazole => 4-Methyl-5-(2-phosphooxyethyl)thiazole. ATP + 5-(2-Hydroxyethyl)-4-methylthiazole <=> ADP + 4-Methyl-5-(2-phosphooxyethyl)thiazole (R04448, EC 2.7.1.50). Catalysed by hydroxyethylthiazole kinase: H733_0310.
Step 2: New starting compound: 4-Amino-5-hydroxymethyl-2-methylpyrimidine => 4-Amino-2-methyl-5-(phosphooxymethyl)pyrimidine. ATP + 4-Amino-5-hydroxymethyl-2-methylpyrimidine <=> ADP + 4-Amino-2-methyl-5-(phosphooxymethyl)pyrimidine (R03471, EC 2.7.1.49). Catalysed by hydroxymethylpyrimidine/phosphomethylpyrimidine kinase: H733_0311.
Step 3: 4-Amino-2-methyl-5-(phosphooxymethyl)pyrimidine => 4-Amino-5-hydroxymethyl-2-methylpyrimidine diphosphate. ATP + 4-Amino-2-methyl-5-(phosphooxymethyl)pyrimidine <=> ADP + 4-Amino-5-hydroxymethyl-2-methylpyrimidine diphosphate (R04509, EC 2.7.4.7). Catalysed by hydroxymethylpyrimidine/phosphomethylpyrimidine kinase: H733_0311.
Step 4: 4-Amino-5-hydroxymethyl-2-methylpyrimidine diphosphate + 4-Methyl-5-(2-phosphooxyethyl)thiazole => Thiamin monophosphate. 4-Amino-5-hydroxymethyl-2-methylpyrimidine diphosphate + 4-Methyl-5-(2-phosphooxyethyl)thiazole <=> Diphosphate + Thiamin monophosphate (R03223, EC 2.5.1.3). Catalysed by thiamine-phosphate pyrophosphorylase: H733_0312.

Thiamine biosynthesis, archaea, AIR (+ NAD+) => TMP/TPP (module M00896, partly present)
Step 1: Glycine + NAD+ => ADP-5-ethyl-4-methylthiazole-2-carboxylate. Reaction R12026. No gene is listed for this step.
Step 2: ADP-5-ethyl-4-methylthiazole-2-carboxylate => 2-(2-Carboxy-4-methylthiazol-5-yl)ethyl phosphate. Reaction R10711. No gene is listed for this step.
Step 3: New starting compound: Aminoimidazole ribotide => 4-Amino-2-methyl-5-(phosphooxymethyl)pyrimidine. Reaction R03472. No gene is listed for this step.
Step 4: 4-Amino-2-methyl-5-(phosphooxymethyl)pyrimidine => 4-Amino-5-hydroxymethyl-2-methylpyrimidine diphosphate. Reaction R04509 (H733_0311), as in step 3 of module M00899.
Step 5: 4-Amino-5-hydroxymethyl-2-methylpyrimidine diphosphate + 2-(2-Carboxy-4-methylthiazol-5-yl)ethyl phosphate => Thiamin monophosphate. 4-Amino-5-hydroxymethyl-2-methylpyrimidine diphosphate + 2-(2-Carboxy-4-methylthiazol-5-yl)ethyl phosphate <=> Thiamin monophosphate + Diphosphate + CO2 (R10712, EC 2.5.1.3). Catalysed by thiamine-phosphate pyrophosphorylase: H733_0312.
Step 6: Thiamin monophosphate => Thiamin diphosphate. ATP + Thiamin monophosphate <=> ADP + Thiamin diphosphate (R00617, EC 2.7.4.16). Catalysed by thiamine-monophosphate kinase: H733_0932.

Further reactions
Adenylyl-[sulfur-carrier protein] => Thiocarboxy-[sulfur-carrier protein]. [Enzyme]-S-sulfanylcysteine + Adenylyl-[sulfur-carrier protein] + Reduced acceptor <=> AMP + Thiocarboxy-[sulfur-carrier protein] + [Enzyme]-cysteine + Acceptor (R07461, EC 2.8.1.4). Catalysed by tRNA uracil 4-sulfurtransferase: H733_1003.
Thiamin monophosphate => Thiamine. Thiamin monophosphate + H2O <=> Thiamine + Orthophosphate (R02135, EC 3.1.3.100). Catalysed by ribosome biogenesis GTPase / thiamine phosphate phosphatase: engC (H733_0767).
Thiamin diphosphate => Thiamin monophosphate. Thiamin diphosphate + H2O <=> Thiamin monophosphate + Orthophosphate (R00615, EC 3.6.1.-). Catalysed by ribosome biogenesis GTPase / thiamine phosphate phosphatase: engC.
Thiamin diphosphate => Thiamin triphosphate. Thiamin diphosphate + ADP <=> Thiamin triphosphate + AMP (R11319, EC 2.7.4.3). Catalysed by adenylate kinase: H733_0244.
Thiamine => 4-Amino-5-hydroxymethyl-2-methylpyrimidine + 5-(2-Hydroxyethyl)-4-methylthiazole. Thiamine + H2O <=> 4-Amino-5-hydroxymethyl-2-methylpyrimidine + 5-(2-Hydroxyethyl)-4-methylthiazole + H+ (R02133, EC 3.5.99.2). Catalysed by thiaminase (transcriptional activator TenA): H733_0251.
4-Amino-5-aminomethyl-2-methylpyrimidine => 4-Amino-5-hydroxymethyl-2-methylpyrimidine. 4-Amino-5-aminomethyl-2-methylpyrimidine + H2O <=> 4-Amino-5-hydroxymethyl-2-methylpyrimidine + Ammonia (R09993, EC 3.5.99.2). Catalysed by thiaminase (transcriptional activator TenA): H733_0251.
D-Glyceraldehyde 3-phosphate + Pyruvate => 1-Deoxy-D-xylulose 5-phosphate. Pyruvate + D-Glyceraldehyde 3-phosphate <=> 1-Deoxy-D-xylulose 5-phosphate + CO2 (R05636, EC 2.2.1.7). Catalysed by 1-deoxy-D-xylulose-5-phosphate synthase: H733_1000.
[Enzyme]-cysteine + L-Cysteine => [Enzyme]-S-sulfanylcysteine. [Enzyme]-cysteine + L-Cysteine <=> [Enzyme]-S-sulfanylcysteine + L-Alanine (R07460, EC 2.8.1.7). Catalysed by cysteine desulfurase: H733_0272.

Modules complete in this genome
Thiamine salvage pathway, HMP/HET => TMP (M00899)
